MegaModel for ASV00336;seqs=68229;samples=314 from 1 members (ModelSEED/MicrobiomeNotebooks): genome-scale metabolic model of Blautia hydrogenotrophica DSM 10507
File ASV00336;seqs=68229;samples=314.xml in the GitHub repository ModelSEED/MicrobiomeNotebooks.

The model has 1066 reactions, 993 metabolites and 948 genes. Metabolites by compartment: cytosol 882, extracellular space 111.
The model file names no subsystems; reactions are grouped by the subsystem or pathway that their identifiers have in BiGG, VMH, KEGG or MetaCyc, so a group may be only a fragment of its pathway.

Subsystems (reactions, genes):
- Exchange/demand reaction: 123, 113
- Glycerophospholipid metabolism: 119, 10
- Transport, extracellular: 75, 87
- Alternate Carbon Metabolism: 64, 88
- Cofactor and Prosthetic Group Biosynthesis: 55, 76
- Fatty acid synthesis: 54, 8
- Nucleotide Salvage Pathway: 49, 26
- Transport: 46, 111
- Cell Envelope Biosynthesis: 41, 24
- Glycolysis / Gluconeogenesis: 25, 39
- Valine, leucine, and isoleucine metabolism: 24, 16
- Arginine and proline metabolism: 22, 37
- Cell wall biosynthesis: 19, 8
- Purine and Pyrimidine Biosynthesis: 18, 27
- Tyrosine, Tryptophan, and Phenylalanine Metabolism: 18, 34
- Folate Metabolism: 16, 14
- Peptide metabolism: 15, 3
- Pentose phosphate pathway: 14, 33
- Pyruvate metabolism: 12, 25
- Histidine metabolism: 12, 13
- Nucleotide interconversion: 11, 8
- Reactions with no subsystem: 9, 28
- Citric Acid Cycle: 9, 6
- Threonine and Lysine Metabolism: 8, 13
- Oxidative Phosphorylation: 8, 4
- Methionine Metabolism: 7, 11
- Alanine and Aspartate Metabolism: 7, 18
- Starch and sucrose metabolism: 7, 4
- Porphyrin and chlorophyll metabolism: 7, 7
- Butanoate metabolism: 6, 15
- Vitamins and Cofactor Biosynthesis: 6, 6
- Glycine, serine, alanine, and threonine metabolism: 6, 19
- Glycine and Serine Metabolism: 5, 9
- Methionine and cysteine metabolism: 5, 11
- Drug metabolism: 5, 3
- Terpenoid backbone biosynthesis: 5, 5
- Glutamate metabolism: 5, 8
- Lysine metabolism: 4, 9
- Pentose and glucuronate interconversions: 4, 6
- Aminosugar metabolism: 4, 5
- Vitamin B12 metabolism: 4, 5
- Pyrimidine catabolism: 4, 4
- Wood-Ljungdahl Pathway: 4, 0
- Peptidoglycan Metabolism: 4, 3
- NAD Metabolism: 4, 3
- Membrane Lipid Metabolism: 3, 3
- Nucleotide Metabolism: 3, 4
- Cofactor biosynthesis: Thiamine (B1): 3, 3
- Cysteine Metabolism: 3, 6
- Glyoxylate and dicarboxylate metabolism: 3, 5
- COA SYNTHESIS: 3, 3
- TETRAHYDROBIOPTERIN METABOLISM: 3, 1
- Purine catabolism: 2, 3
- Energy Production and Conversion: 2, 3
- Amino Acid Metabolism: 2, 5
- Aminosugars metabolism: 2, 2
- Thiamine metabolism: 2, 2
- Nitrogen metabolism: 2, 3
- Phenylalanine, tyrosine and tryptophan biosynthesis: 2, 3
- Biotin metabolism: 2, 5
- Wood Ljungadhl Pathway: 2, 0
- Folate biosynthesis: 2, 2
- Fructose and mannose metabolism: 2, 7
- Teichoic acid biosynthesis: 2, 2
- Galactose metabolism: 2, 2
- Purine synthesis: 2, 2
- Lipopolysaccharide Biosynthesis / Recycling: 2, 2
- Methylglyoxal Metabolism: 2, 3
- ATP-driven transport: 2, 1
- Anaplerotic Reactions: 2, 2
- Citrate cycle (TCA cycle): 2, 1
- Tyrosine metabolism: 1, 4
- beta-Alanine metabolism: 1, 2
- UREA CYCLE: 1, 1
- Pyruvate Met: 1, 1
- Phosphonate and phosphinate metabolism: 1, 1
- Respiration: 1, 7
- Alternate Carbon and Nitrogen source, Amines and Polyamines Metabolism: 1, 1
- Lysine biosynthesis: 1, 1
- Glycerolipid metabolism: 1, 1
- Cholesterol metabolism: 1, 1
- Glycine, serine and threonine metabolism: 1, 2
- One carbon pool by folate: 1, 2
- Glycogen and sucrose metabolism: 1, 1
- Peptidoglycan biosynthesis: 1, 1
- Alternate Carbon and Nitrogen source, Dipeptide Metabolism: 1, 3
- Purine metabolism: 1, 1
- Amino acids and related molecules: 1, 3
- Phenylalanine metabolism: 1, 14
- Nucleotides and nucleic acids: 1, 1
- Nicotinate and nicotinamide metabolism: 1, 1
- Vitamin B2 metabolism: 1, 1
- Pyrimidine synthesis: 1, 1
- aminophosphonate metabolism: 1, 1
- TCA cycle: 1, 2
- Cofactor biosynthesis: Vitamin B12: 1, 1
- Gluconeogenesis: 1, 0
- Vitamin B6 metabolism: 1, 3
- Central Metabolism: 1, 1
- CoA Biosynthesis: 1, 1
- Raffinose Metabolism: 1, 1
- LIPOATE METABOLISM: 1, 2
- Alanine, aspartate and glutamate metabolism: 1, 1
- Lipopolysaccharide biosynthesis: 1, 1
- Cell wall: 1, 1
- Cofactor and Prosthetic Group Metabolism: 1, 2
- Sulfur metabolism: 1, 2
- Tryptophan metabolism: 1, 3
- Pyrimidine metabolism: 1, 1

Biomass reaction biomass525: 0.0078094 acyl carrier protein + 0.092476 Peptidoglycan polymer (n subunits) + 0.50006 L-alanine + 0.0078094 S-Adenosyl-L-methionine + 0.28827 L-arginine + 0.23468 L-asparagine + 0.23468 L-aspartate + 40.1701 ATP + 0.0078094 calcium(2+) + 0.0078094 Chloride + 0.0078094 Coenzyme A + 0.0078094 Co2+ + 0.12988 CTP + 0.0078094 Cu2+ + 0.08898 L-cysteine + 0.011747 dATP + 0.011747 dCTP + 0.011747 dGTP + DNA replication + 0.011747 dTTP + 0.0078094 Flavin adenine dinucleotide oxidized + 0.0078094 Fe2+ + 0.0078094 Fe3+ + 0.25601 L-glutamine + 0.25601 L-glutamate + 0.5958 Glycine + 0.001806 glycerol teichoic acid (n=45), linked, unsubstituted + 0.001806 glycerol teichoic acid (n=45), linked, D-ala substituted + 0.001806 glycerol teichoic acid (n=45), linked, glucose substituted + 0.2091 GTP + 34.7965 Water + 0.092623 L-histidine + 0.28255 L-isoleucine + 0.0078094 potassium + 0.43866 L-leucine + 0.33355 L-lysine + 0.14934 L-methionine + 0.0078094 magnesium + 0.0078094 Mn2+ + 0.0078094 Nicotinamide adenine dinucleotide + 0.0078094 Nicotinamide adenine dinucleotide phosphate + 0.18056 L-phenylalanine + 0.21543 L-proline + Protein biosynthesis + 0.0078094 Pyridoxal 5-phosphate + 0.0078094 Riboflavin + RNA transcription + 0.2097 L-serine + 0.0078094 sulfate + 0.001885 minor teichoic acid (acetylgalactosamine glucose phosphate, n=30) + 0.001806 teichuronic acid (GlcA + GalNac, 45 repeating unit) + 0.24665 L-threonine + 0.055157 L-tryptophan + 0.13425 L-tyrosine + 0.092476 Undecaprenyl diphosphate + 0.001806 UDP-D-glucuronate + 0.14027 UTP + 0.4116 L-valine + 0.0078094 Zinc => 0.092476 Peptidoglycan polymer (n-1 subunits) + 40 ADP + 0.0078094 apoprotein + Produced biomass + 40 proton + 39.9922 hydrogenphosphate + 0.6024 Diphosphate